One subsystem of AGORA2 Klebsiella pneumoniae VAKPC309, a genome-scale metabolic model of Klebsiella pneumoniae VAKPC309, version 2.01: 3 reactions and 7 genes.
Reactions are grouped by the subsystem they have in other AGORA2 strains.

- L-cysteate(1-) + H+ -> CO2 + Taurine in the cytoplasm. 3-Sulfoalanine Carboxy-Lyase (EC 4.1.1.15, 4.1.1.29), encoded by WP_002916576.1.
- L-arginine + Taurine <-> Ornithine + Taurocyamine in the cytoplasm. L-arginine:taurine amidinotransferase, encoded by HK50_RS19645 or WP_002913732.1 or HK50_RS11350 or HK50_RS12195 or WP_002887897.1.
- H2O + Hypotaurine + NAD+ <-> H+ + NADH + Taurine in the cytoplasm. Hypotaurine:NAD+ Oxidoreductase, encoded by WP_002921271.1.

Subsystem: Taurine and hypotaurine metabolism